749219.3 (emmamglass/Bacterial_Pathogens_GENRE_Database): Citrate cycle (TCA cycle)
Organism: Moraxella catarrhalis RH4
11 reactions and 13 genes.
The model file names no subsystems; reactions are grouped by the subsystem or pathway that their identifiers have in BiGG, VMH, KEGG or MetaCyc, so a group may be only a fragment of its pathway.
Gene identifiers with a prefix, such as mct:MCR_1446, appear to be sequence matches in KEGG and can belong to other species.

reaction | equation | compartment | EC | gene rule | PMID
Malate Dehydrogenase (Nad) | L-Malate + NAD ⇌ NADH + Oxaloacetate + H+ | cytosol | 1.1.1.299, 1.1.1.37 | mct:MCR_1446 | -
Citrate Synthase | H2O + Acetyl-CoA + Oxaloacetate → CoA + Citrate + H+ | cytosol | 2.3.3.1, 2.3.3.16, 2.3.3.3 | mct:MCR_0064 | -
Aconitate Hydratase | Citrate ⇌ H2O + cis-Aconitate | cytosol | 4.2.1.3, 4.2.1.4 | mct:MCR_0394 or hyf:DTO96_101282 | -
Aconitate Hydratase, Cytoplasmic, Putative / Citrate Hydro-Lyase/Aconitase, Putative | cis-Aconitate + H2O ⇌ Isocitrate | cytosol | 4.2.1.3 | mct:MCR_0394 or hyf:DTO96_101282 | -
Isocitrate:Nadp+ Oxidoreductase | Isocitrate + NADP ⇌ NADPH + H+ + Oxalosuccinate | cytosol | 1.1.1.42 | mct:MCR_0327 | -
IDH (ambiguous) | Oxalosuccinate + H+ → CO2 + 2-Oxoglutarate | cytosol | 1.1.1.42, 4.1.1.- | mct:MCR_0327 | -
2-Oxoglutarate Dehydrogenase E1 Component, Putative / Oxoglutarate Decarboxylase, Putative / Alpha-Ketoglutaric Dehydrogenase, Putative | 2-Oxoglutarate + TPP + H+ → 3-Carboxy-1-hydroxypropyl-ThPP + CO2 | cytosol | 1.2.4.2 | mct:MCR_0071 | -
2-oxoglutarate dehydrogenase E1 component, putative / oxoglutarate decarboxylase, putative / alpha-ketoglutaric dehydrogenase, putative | 3-Carboxy-1-hydroxypropyl-ThPP + Enzyme N6-(lipoyl)lysine ⇌ TPP + S-Succinyldihydrolipoamide-E | cytosol | 1.2.4.2 | mct:MCR_0071 | -
2-oxoacid dehydrogenase family protein | Succinyl-CoA + Dihydrolipoamide-E ⇌ S-Succinyldihydrolipoamide-E + CoA | cytosol | 2.3.1.61 | mct:MCR_0072 | -
Fumarate Hydratase | L-Malate ⇌ H2O + Fumarate | cytosol | 4.2.1.2 | mct:MCR_1744 or mct:MCR_1072 | -
Complex_II | Succinate + Q ⇌ QH2 + Fumarate | cytosol | 1.3.5.1 | mct:MCR_0066 or mct:MCR_0069 or mct:MCR_0068 or mct:MCR_0067 | -

Genes: mct:MCR_0064, mct:MCR_0327, mct:MCR_0394, hyf:DTO96_101282, mct:MCR_1446, mct:MCR_1744, mct:MCR_1072, mct:MCR_0066, mct:MCR_0069, mct:MCR_0068, mct:MCR_0067, mct:MCR_0072, mct:MCR_0071